# Other glycan degradation - Streptococcus suis BM407 (serotype 2)
KEGG pathway ssb00511
Organism: Streptococcus suis BM407 (serotype 2) (Prokaryotes > Bacteria > Bacilli > Streptococcus)
Derived from the reference map by orthology, which does not show that the pathway is active here.
Only part of this genome's gene assignments is listed here.
Class: Metabolism > Glycan biosynthesis and metabolism

[Genes]
SSUBM407_1783: glycosyl hydrolases family protein [K01191; EC 3.2.1.24]
SSUBM407_1236: glycosyl hydrolase family protein [K12373; EC 3.2.1.52]
gcnA (SSUBM407_1781): N-acetyl-beta-D-glucosaminidase [K12373; EC 3.2.1.52]
